Arginine and proline metabolism in Mycolicibacterium vaccae 95051
Subsystem of KBase model GCF_001655245.1, a genome-scale metabolic model of Mycolicibacterium vaccae 95051. It holds 21 reactions and 45 genes.
The model file names no subsystems; reactions are grouped by the subsystem or pathway that their identifiers have in BiGG, VMH, KEGG or MetaCyc, so a group may be only a fragment of its pathway.

1. L-Arginine iminohydrolase (rxn00395_c0), EC 3.5.3.6
   H2O + L-Arginine → NH3 + Citrulline  (cytosol)
   Genes: MYVA_RS22575

2. Proline dehydrogenase (rxn09188_c0), EC 1.5.99.8
   FAD + L-Proline ⇌ FADH2 + 1-Pyrroline-5-carboxylate  (cytosol)
   Genes: MYVA_RS20950

3. L-Proline:NADP+ 5-oxidoreductase (rxn00931_c0), EC 1.5.1.2
   NADP + L-Proline ⇌ NADPH + 2 H+ + 1-Pyrroline-5-carboxylate  (cytosol)
   Genes: MYVA_RS03325

4. L-Proline:NAD+ 5-oxidoreductase (rxn00929_c0), EC 1.5.1.2
   NAD + L-Proline ⇌ NADH + 2 H+ + 1-Pyrroline-5-carboxylate  (cytosol)
   Genes: MYVA_RS03325

5. N2-Acetyl-L-ornithine:2-oxoglutarate aminotransferase (rxn01637_c0), EC 2.6.1.11
   2-Oxoglutarate + N-Acetylornithine ⇌ L-Glutamate + 2-Acetamido-5-oxopentanoate  (cytosol)
   Genes: MYVA_RS13630

6. ATP:L-glutamate 5-phosphotransferase (rxn00179_c0), EC 2.7.2.11
   ATP + L-Glutamate ⇌ ADP + L-Glutamyl 5-phosphate  (cytosol)
   Genes: MYVA_RS18385

7. L-glutamate-5-semialdehyde:NADP+ 5-oxidoreductase (phosphorylating) (rxn02373_c0), EC 1.2.1.41
   NADPH + H+ + L-Glutamyl 5-phosphate → NADP + Phosphate + L-Glutamate5-semialdehyde  (cytosol)
   Genes: MYVA_RS18350

8. L-glutamate 5-semialdehyde dehydratase (spontaneous) (rxn02374_c0)
   L-Glutamate5-semialdehyde → H2O + H+ + 1-Pyrroline-5-carboxylate  (cytosol)

9. L-Ornithine:2-oxo-acid aminotransferase (rxn00467_c0), EC 2.6.1.13
   2-Oxoglutarate + Ornithine ⇌ L-Glutamate + L-Glutamate5-semialdehyde  (cytosol)
   Genes: MYVA_RS05315

10. Acetyl-CoA:L-glutamate N-acetyltransferase (rxn00192_c0), EC 2.3.1.1
   Acetyl-CoA + L-Glutamate → CoA + H+ + N-Acetyl-L-glutamate  (cytosol)
   Genes: MYVA_RS13620

11. N2-Acetyl-L-ornithine:L-glutamate N-acetyltransferase (rxn01636_c0), EC 2.3.1.35
   L-Glutamate + N-Acetylornithine ⇌ Ornithine + N-Acetyl-L-glutamate  (cytosol)
   Genes: MYVA_RS13620

12. Carbamoyl-phosphate:L-ornithine carbamoyltransferase (rxn01019_c0), EC 2.1.3.3
   Ornithine + Carbamoylphosphate → Phosphate + H+ + Citrulline  (cytosol)
   Genes: MYVA_RS13635

13. L-ornithine carboxy-lyase (putrescine-forming) (rxn00470_c0), EC 4.1.1.17
   Ornithine + H+ → CO2 + Putrescine  (cytosol)

14. ATP:N-acetyl-L-glutamate 5-phosphotransferase (rxn01917_c0), EC 2.7.2.8
   ATP + N-Acetyl-L-glutamate ⇌ ADP + n-acetylglutamyl-phosphate  (cytosol)
   Genes: MYVA_RS13625

15. N-acetyl-L-glutamate-5-semialdehyde:NADP+ 5-oxidoreductase (phosphrylating) (rxn02465_c0), EC 1.2.1.38
   NADPH + H+ + n-acetylglutamyl-phosphate → NADP + Phosphate + 2-Acetamido-5-oxopentanoate  (cytosol)
   Genes: MYVA_RS13615

16. L-Glutamate 5-semialdehyde:NAD+ oxidoreductase (rxn00183_c0), EC 1.2.1.88, 1.5.1.12
   H2O + NAD + L-Glutamate5-semialdehyde → NADH + L-Glutamate + 2 H+  (cytosol)
   Genes: MYVA_RS20955

17. 4-Guanidinobutanamide amidohydrolase (rxn02275_c0), EC 3.5.1.4
   H2O + 4-Guanidinobutanamide → NH3 + 4-Guanidinobutanoate  (cytosol)
   Genes: MYVA_RS05015 and MYVA_RS03175 and MYVA_RS04990

18. trans-4-Hydroxy-L-proline:(acceptor) oxidoreductase (rxn02359_c0), EC 1.5.-.-
   FAD + trans-4-Hydroxy-L-proline ⇌ FADH2 + 3-Hydroxy-L-1-pyrroline-5-carboxylate  (cytosol)
   Genes: MYVA_RS20950

19. 4-Aminobutyraldehyde:NAD+ oxidoreductase (rxn01459_c0), EC 1.2.1.3
   H2O + NADP + 4-Aminobutanal → NADPH + 2 H+ + GABA  (cytosol)
   Genes: MYVA_RS15320 and MYVA_RS20500 and MYVA_RS10445 and MYVA_RS18130 and MYVA_RS05910 and MYVA_RS24560 and MYVA_RS09290 and MYVA_RS19225 and MYVA_RS28795 and MYVA_RS04775 and MYVA_RS01530 and MYVA_RS23250 and MYVA_RS02980 and MYVA_RS08225 and MYVA_RS01220 and MYVA_RS08050 and MYVA_RS17230 and MYVA_RS08830 and MYVA_RS15040 and MYVA_RS09275 and MYVA_RS08735 and MYVA_RS18200 and MYVA_RS10175 and MYVA_RS08740

20. 4-aminobutanal:NAD+ 1-oxidoreductase (rxn01851_c0), EC 1.2.1.-, 1.2.1.19, 1.2.1.3
   H2O + NAD + 4-Aminobutanal → NADH + 2 H+ + GABA  (cytosol)
   Genes: (MYVA_RS15320 and MYVA_RS10445 and MYVA_RS20500 and MYVA_RS18130 and MYVA_RS05910 and MYVA_RS24560 and MYVA_RS09290 and MYVA_RS19225 and MYVA_RS28795 and MYVA_RS04775 and MYVA_RS01530 and MYVA_RS23250 and MYVA_RS02980 and MYVA_RS08225 and MYVA_RS01220 and MYVA_RS08050 and MYVA_RS17230 and MYVA_RS08830 and MYVA_RS15040 and MYVA_RS09275 and MYVA_RS08735 and MYVA_RS18200 and MYVA_RS10175 and MYVA_RS08740) or (MYVA_RS12095 and MYVA_RS28030)

21. Urea-1-carboxylate amidohydrolase (rxn00002_c0), EC 3.5.1.54
   H2O + 3 H+ + Allophanate → 2 CO2 + 2 NH3  (cytosol)
   Genes: (MYVA_RS00935 and MYVA_RS07680) or (MYVA_RS01455 and MYVA_RS01450)

Genes: MYVA_RS18385, MYVA_RS13620, MYVA_RS22575, MYVA_RS20950, MYVA_RS13630, MYVA_RS05015, MYVA_RS03175, MYVA_RS04990, MYVA_RS13625, MYVA_RS03325, MYVA_RS15320, MYVA_RS20500, MYVA_RS10445, MYVA_RS18130, MYVA_RS05910, MYVA_RS24560, MYVA_RS09290, MYVA_RS19225, MYVA_RS28795, MYVA_RS04775, MYVA_RS01530, MYVA_RS23250, MYVA_RS02980, MYVA_RS08225, MYVA_RS01220, MYVA_RS08050, MYVA_RS17230, MYVA_RS08830, MYVA_RS15040, MYVA_RS09275, MYVA_RS08735, MYVA_RS18200, MYVA_RS10175, MYVA_RS08740, MYVA_RS12095, MYVA_RS28030, MYVA_RS18350, MYVA_RS05315, MYVA_RS13615, MYVA_RS20955, MYVA_RS00935, MYVA_RS07680, MYVA_RS01455, MYVA_RS01450, MYVA_RS13635